Folate biosynthesis in Lactiplantibacillus pentosus KCA1
Subsystem of Lactobacillus pentosus KCA1 (Tjmoutinho/Lactobacillus), a genome-scale metabolic model of Lactiplantibacillus pentosus KCA1. It holds 9 reactions and 7 genes.
The model file names no subsystems; reactions are grouped by the subsystem or pathway that their identifiers have in BiGG, VMH, KEGG or MetaCyc, so a group may be only a fragment of its pathway.

- ABEE + 2-Amino-4-hydroxy-6-hydroxymethyl-7-8-dihydropteridinediphosphate → PPi + H+ + Dihydropteroate in the cytosol. 2-amino-4-hydroxy-6-hydroxymethyl-7,8-dihydropteridine-diphosphate:4-aminobenzoate 2-amino-4-hydroxydihydropteridine-6-methenyltransferase (EC 2.5.1.15), encoded by 1136177_._4_._peg_._2672 or 1136177_._4_._peg_._1347.
- ABEE + 6-hydroxymethyl dihydropterin ⇌ H2O + Dihydropteroate in the cytosol. 2-amino-4-hydroxy-6-hydroxymethyl-7,8-dihydropteridine:4-aminobenzoate 2-amino-4-hydroxydihydropteridine-6-methenyltransferase (EC 2.5.1.15), encoded by 1136177_._4_._peg_._2672 or 1136177_._4_._peg_._1347.
- ATP + L-Glutamate + Dihydropteroate → ADP + Phosphate + H+ + Dihydrofolate in the cytosol. 7,8-dihydropteroate:L-glutamate ligase (ADP-forming) (EC 6.3.2.12, 6.3.2.17), encoded by (1136177_._4_._peg_._1829 or 1136177_._4_._peg_._2674) and (1136177_._4_._peg_._1829 or 1136177_._4_._peg_._2674).
- Dihydroneopterin ⇌ Glycolaldehyde + 6-hydroxymethyl dihydropterin in the cytosol. 2-amino-4-hydroxy-6-(D-erythro-1,2,3-trihydroxypropyl)-7,8-dihydropteridine glycolaldehyde-lyase (EC 4.1.2.25), encoded by 1136177_._4_._peg_._2677.
- H2O + GTP → Formamidopyrimidine nucleoside triphosphate in the cytosol. GTP 8,9-hydrolase (EC 3.5.4.16), encoded by 1136177_._4_._peg_._2675 or 1136177_._4_._peg_._2781.
- H2O + Formamidopyrimidine nucleoside triphosphate ⇌ Formate + H+ + 2,5-Diaminopyrimidine nucleoside triphosphate in the cytosol. formamidopyrimidine nucleoside triphosphate amidohydrolase (EC 3.5.4.16), encoded by 1136177_._4_._peg_._2675 or 1136177_._4_._peg_._2781.
- 2,5-Diaminopyrimidine nucleoside triphosphate ⇌ 2,5-Diamino-6-(5'-triphosphoryl-3',4'-trihydroxy-2'-oxopentyl)- amino-4-oxopyrimidine in the cytosol. 2,5-Diaminopyrimidine nucleoside triphosphate mutase (EC 3.5.4.16), encoded by 1136177_._4_._peg_._2675 or 1136177_._4_._peg_._2781.
- 2,5-Diamino-6-(5'-triphosphoryl-3',4'-trihydroxy-2'-oxopentyl)- amino-4-oxopyrimidine → H2O + 7,8-Dihydroneopterin 3'-triphosphate in the cytosol. 2-Amino-4-hydroxy-6-(erythro-1,2,3-trihydroxypropyl) dihydropteridine triphosphate hydrolase (EC 3.5.4.16), encoded by 1136177_._4_._peg_._2675 or 1136177_._4_._peg_._2781.
- ATP + L-Glutamate + Tetrahydrofolate → ADP + Phosphate + H+ + THF-L-glutamate in the cytosol. Tetrahydrofolate:L-glutamate gamma-ligase (ADP-forming) (EC 6.3.2.17), encoded by (1136177_._4_._peg_._1829 or 1136177_._4_._peg_._2674) and (1136177_._4_._peg_._1829 or 1136177_._4_._peg_._2674).

Genes: 1136177_._4_._peg_._2672, 1136177_._4_._peg_._1347, 1136177_._4_._peg_._2677, 1136177_._4_._peg_._2675, 1136177_._4_._peg_._2781, 1136177_._4_._peg_._1829, 1136177_._4_._peg_._2674